Arginine and proline metabolism in Homo sapiens
Subsystem of mitocore_updated_15_04 (prashantbajpai/metabolic-model-of-mitochondria), a genome-scale metabolic model of Homo sapiens. It holds 34 reactions and 12 genes.
The model file names no subsystems; reactions are grouped by the subsystem or pathway that their identifiers have in BiGG, VMH, KEGG or MetaCyc, so a group may be only a fragment of its pathway.

reaction | equation | compartment | EC | gene rule | PMID
ORNDC: ORNDC L-Ornithine --> Putrescine + CO2 | H + L-Ornithine -> CO2 + Putrescine | cytosol | 4.1.1.17 | ODC1 | -
PTRCOX1: PTRCOX1 Putrescine + Oxygen + H2O --> 4-Aminobutyraldehyde + Ammonia + Hydrogen peroxide | H2O + Oxygen + Putrescine -> 4-Aminobutyraldehyde + Hydrogen peroxide + Ammonia | cytosol | 1.4.3.10, 1.4.3.22, 1.4.3.6 | AOC1 | -
ABUTD: ABUTD 4-Aminobutyraldehyde + NAD+ + H2O --> 4-Aminobutanoate + NADH + H+ | 4-Aminobutyraldehyde + H2O + NAD -> 4-Aminobutanoate + 2 H + NADH | cytosol | 1.2.1.-, 1.2.1.19, 1.2.1.3 | ALDH7A1 or ALDH9A1 | -
SPMS: Spermidine Synthase | S-Adenosylmethioninamine + Putrescine -> 5-Methylthioadenosine + H + Spermidine | cytosol | 2.5.1.16 | - | -
MTAP: 5'-Methylthioadenosine Phosphorylase | 5-Methylthioadenosine + Orthophosphate -> 5-Methylthio-5-deoxy-D-ribose 1-phosphate + Adenine | cytosol | 2.4.2.28 | - | -
MTRI: 5-Methylthioribose-1-Phosphate Isomerase | 5-Methylthio-5-deoxy-D-ribose 1-phosphate <-> 5-Methylthio-5-deoxy-D-ribulose 1-phosphate | cytosol | 5.3.1.23 | - | -
MDRPD: 5-Methylthio-5-Deoxy-D-Ribulose 1-Phosphate Dehydratase | 5-Methylthio-5-deoxy-D-ribulose 1-phosphate -> 2,3-diketo-5-methylthio-1-phosphopentane + H2O | cytosol | 4.2.1.109 | - | -
DKMPPD: 2, 3-Diketo-5-Methylthio-1-Phosphopentane Degradation Reaction | 2,3-diketo-5-methylthio-1-phosphopentane + H2O + Oxygen -> 2-keto-4-methylthiobutyrate + Formate + 2 H + Orthophosphate | cytosol | - | - | -
ARGDCm: ARGDCm L-Arginine --> Agmatine + CO2 | L-Arginine + H -> Agmatine + CO2 | mitochondrion | 4.1.1.19 | AZIN2 | -
AGMTm: AGMTm Agmatine + H2O --> Putrescine + Urea | Agmatine + H2O -> Putrescine + Urea | mitochondrion | 3.5.3.11 | AGMAT | -
NABTNOm: NABTNOm N4-Acetylaminobutanal + NAD+ + H2O --> 4-Acetamidobutanoate + NADH + H+ | H2O + N4-Acetylaminobutanal + NAD -> 4-Acetamidobutanoate + 2 H + NADH | mitochondrion | 1.2.1.3 | ALDH1B1 or ALDH3A2 or ALDH7A1 or ALDH9A1 | -
ADMDC: Adenosylmethionine Decarboxylase | S-Adenosyl-L-methionine + H -> S-Adenosylmethioninamine + CO2 | cytosol | 4.1.1.50 | - | -
CBPS: Carbamoyl-Phosphate Synthase (Glutamine-Hydrolysing) | 2 ATP + L-Glutamine + H2O + HCO3- -> 2 ADP + Carbamoyl phosphate + L-Glutamate + 2 H + Orthophosphate | cytosol | 6.3.5.5 | - | -
G5SADs: L-Glutamate 5-Semialdehyde Dehydratase (Spontaneous) | L-Glutamate 5-semialdehyde -> 1-Pyrroline-5-carboxylate + H2O + H | cytosol | - | - | -
P5CR: Pyrroline-5-Carboxylate Reductase | 1-Pyrroline-5-carboxylate + 2 H + NADPH -> NADP + L-Proline | cytosol | 1.5.1.2 | - | -
PRO1x: L-ProlineNAD+ 5-Oxidoreductase | NAD + L-Proline -> 1-Pyrroline-5-carboxylate + 2 H + NADH | cytosol | 1.5.1.2, 1.5.99.8 | - | -
HMR_4782: HMR 4782 | Trans 4 Hydroxy L proline C5H9NO3 + H + Oxygen -> L 1 Pyrroline 3 hydroxy 5 carboxylate C5H6NO3 + 2 H2O | cytosol | - | - | -
P5CRm: P5CRm (S)-1-Pyrroline-5-carboxylate + NADPH + H+ --> L-Proline + NADP+ | (S)-1-Pyrroline-5-carboxylate + 2 H + NADPH -> NADP + L-Proline | mitochondrion | 1.5.1.2 | PYCR1 | -
PROD2m: Proline Dehydrogenase, Mitochondrial | FAD + L-Proline -> (S)-1-Pyrroline-5-carboxylate + FADH2 + H | mitochondrion | 1.5.-.-, 1.5.99.8 | - | -
P5CRxm: P5CRxm (S)-1-Pyrroline-5-carboxylate + NADH + H+ --> L-Proline + NAD+ | (S)-1-Pyrroline-5-carboxylate + 2 H + NADH -> NAD + L-Proline | mitochondrion | 1.5.1.2, 1.5.99.8 | PYCR1 | -
HMR_4777: L-Proline, 2-Oxoglutarate:Oxygen Oxidoreductase (4-Hydroxylating) | 2-Oxoglutarate + Oxygen + L-Proline -> Trans 4 Hydroxy L proline C5H9NO3 + CO2 + Succinate | mitochondrion | - | - | -
HMR_4783: HMR 4783 | Trans 4 Hydroxy L proline C5H9NO3 + H + Oxygen -> L 1 Pyrroline 3 hydroxy 5 carboxylate C5H6NO3 + 2 H2O | mitochondrion | - | - | -
PHCDm: L-1-Pyrroline-3-Hydroxy-5-Carboxylate Dehydrogenase | L 1 Pyrroline 3 hydroxy 5 carboxylate C5H6NO3 + 2 H2O + NAD -> L erythro 4 Hydroxyglutamate C5H8NO5 + H + NADH | mitochondrion | 1.2.1.88, 1.5.1, 1.5.1.12 | - | -
EHGLAT2m: L-Erythro-4-Hydroxyglutamate:2-Oxoglutarate Aminotransferase 2, Mitochondrial | L erythro 4 Hydroxyglutamate C5H8NO5 + Oxaloacetate -> 4 Hydroxy 2 oxoglutarate C5H4O6 + L-Aspartate | mitochondrion | - | - | -
DDPGAm: 2-Dehydro-3-Deoxy-Phosphogluconate Aldolase, Mitochondrial | 4 Hydroxy 2 oxoglutarate C5H4O6 <-> Glyoxylate + Pyruvate | mitochondrion | 4.1.3.16, 4.1.3.42 | - | -
EHGLATm: L-Erythro-4-Hydroxyglutamate:2-Oxoglutarate Aminotransferase, Mitochondrial | 2-Oxoglutarate + L erythro 4 Hydroxyglutamate C5H8NO5 -> 4 Hydroxy 2 oxoglutarate C5H4O6 + L-Glutamate | mitochondrion | 2.6.1.23 | - | -
r0686: L-1-Pyrroline-3-Hydroxy-5-Carboxylate:NADP+ Oxidoreductase | L 1 Pyrroline 3 hydroxy 5 carboxylate C5H6NO3 + 2 H2O + NADP <-> L erythro 4 Hydroxyglutamate C5H8NO5 + H + NADPH | mitochondrion | 1.2.1.88 | - | -
PHCHGSm: L-1-Pyrroline-3-Hydroxy-5-Carboxylate Spontaneous Conversion to L-4-Hydroxyglutamate Semialdehyde, Mitochondrial | L 1 Pyrroline 3 hydroxy 5 carboxylate C5H6NO3 + H2O + H <-> L 4 Hydroxyglutamate semialdehyde C5H9NO4 | mitochondrion | - | - | -
4HGLSDm: L-4-Hydroxyglutamate Semialdehyde Dehydrogenase, Mitochondrial | L 4 Hydroxyglutamate semialdehyde C5H9NO4 + H2O + NAD -> L erythro 4 Hydroxyglutamate C5H8NO5 + 2 H + NADH | mitochondrion | 1.2.1, 1.2.1.88 | - | -
NOS1: NOS1 L-Arginine + Oxygen + NADPH + H+ --> N-(omega)-Hydroxyarginine + NADP+ + H2O | L-Arginine + H + NADPH + Oxygen -> H2O + NADP + N(omega)-Hydroxyarginine | cytosol | 1.14.13.39 | NOS2 | -
NOS2: NOS2 NADPH + 2 N-(omega)-Hydroxyarginine + 2 Oxygen + H+ --> NADP+ + 2 Nitric oxide + 2 L-Citrulline + 2 H2O | NADPH + N(omega)-Hydroxyarginine + Oxygen -> L-Citrulline + H2O + H + NADP + Nitric oxide | cytosol | 1.14.13.39 | NOS2 | -
ARGSS: ARGSS ATP + L-Citrulline + L-Aspartate --> AMP + Diphosphate + N-(L-Arginino)succinate | L-Aspartate + ATP + L-Citrulline -> AMP + N-(L-Arginino)succinate + H + Diphosphate | cytosol | 6.3.4.5 | ASS1 | -
ARGSL: ARGSL N-(L-Arginino)succinate --> Fumarate + L-Arginine | N-(L-Arginino)succinate <-> L-Arginine + Fumarate | cytosol | 4.3.2.1 | ASL | -
r0145: L-Arginine, NADPH:Oxygen Oxidoreductase (Nitric-Oxide-Forming) | L-Arginine + 2 NADPH + 2 Oxygen <-> L-Citrulline + 2 H2O + 2 NADP + Nitric oxide | cytosol | - | - | -